Drug metabolism in Klebsiella pneumoniae VAKPC276
Subsystem of AGORA2 Klebsiella pneumoniae VAKPC276, a genome-scale metabolic model of Klebsiella pneumoniae VAKPC276, version 2.01. It holds 12 reactions and 4 genes.
Reactions are grouped by the subsystem they have in other AGORA2 strains.

reaction | equation | compartment | EC | gene rule | PMID
AC5ASAc: 5-aminosalicylic acid acetylation | 5-Aminosalicylic Acid (Mesalamine) + Acetyl-CoA => N-Acetyl-5-Aminosalicylic Acid + CoA | cytoplasm | - | 1284830.3.2209_48.peg | -
ALKP_R788epp: Glycerone Phosphate Phosphohydrolase (Fostamatinib), periplasmatic | O2 [periplasm] + R788 (Fostamatinib) [periplasm] => CO2 [periplasm] + H+ [cytoplasm] + phosphate [cytoplasm] + R406 [periplasm] | several | - | - | -
CAP_NRepp: Chloramphenicol Microbiota nitroreduction, periplasmatic | Chloramphenicol [periplasm] + H+ [cytoplasm] + NADPH [cytoplasm] <=> H2O [cytoplasm] + NADP+ [cytoplasm] + Nitrosochloramphenicol [periplasm] | several | - | - | -
CZP_NRepp: Clonazepam Microbiota nitroreduction, periplasmatic | Clonazepam [periplasm] + 3 H+ [cytoplasm] + 3 NADPH [cytoplasm] <=> 7-Aminoclonazepam [periplasm] + 2 H2O [cytoplasm] + 3 NADP+ [cytoplasm] | several | - | - | -
FCSND: Cytosine Deaminase (5-Fluorocytosine) | 5-Fluorocytosine + H2O + H+ => 5-Fluorouracil + Ammonium | cytoplasm | - | 1284830.3.1385.peg or 1284830.3.2537.peg or 1284830.3.4275.peg | -
HKtpp: H+/K+ Gastric/Non-Gastric P-ATPase And ABC ATPase, periplasmatic | ATP [cytoplasm] + H2O [cytoplasm] + potassium [periplasm] => ADP [cytoplasm] + H+ [periplasm] + potassium [cytoplasm] + phosphate [cytoplasm] | several | 3.6.3.10, 3.6.3.12 | - | -
ISNZDAc: 5-aminosalicylic acid acetylation | Acetyl-CoA + Isoniazid <=> N-Acetylisoniazid + CoA | cytoplasm | - | 1284830.3.2209_48.peg | -
KESTOASEepp: Beta-2-1 fructan degradation, extracellular, periplasmatic | 2 H2O + Kestose (2 fru, 1 glc inulin-type fructo-oligosaccharide) => 2 D-Fructose + D-glucose | periplasm | - | - | -
KESTOPTASEepp: Beta-2-1 fructan degradation, extracellular, periplasmatic | 4 H2O + Kestopentaose (4 fru, 1 glc inulin-type fructo-oligosaccharide) => 4 D-Fructose + D-glucose | periplasm | - | - | -
KESTOTTRASEepp: Beta-2-1 fructan degradation, extracellular, periplasmatic | 3 H2O + Kestotetraose (3 fru, 1 glc inulin-type fructo-oligosaccharide) => 3 D-Fructose + D-glucose | periplasm | - | - | -
NZP_NRepp: Nitrazepam Microbiota nitroreduction, periplasmatic | 3 H+ [periplasm] + 3 NADPH [cytoplasm] + Nitrazepam, Benzalin, Neozepam [periplasm] <=> 7-Amino Nitrozepam [periplasm] + 2 H2O [periplasm] + 3 NADP+ [cytoplasm] | several | - | - | -
THD2pp: NAD(P) transhydrogenase, periplasmatic | 2 H+ [periplasm] + NADH [cytoplasm] + NADP+ [cytoplasm] => 2 H+ [cytoplasm] + NAD+ [cytoplasm] + NADPH [cytoplasm] | several | 1.6.1.1 | - | -

Genes: 1284830.3.2209_48.peg, 1284830.3.1385.peg, 1284830.3.2537.peg, 1284830.3.4275.peg